AGORA2 Klebsiella pneumoniae subsp pneumoniae 1084: Lipopolysaccharide biosynthesis
Organism: Klebsiella pneumoniae subsp pneumoniae 1084
30 reactions and 30 genes.
Reactions are grouped by the subsystem they have in other AGORA2 strains.

1. 3-deoxy-D-manno-octulosonic-acid 8-phosphate synthease, reversible (KDOPSr), EC 2.5.1.55
   D-Arabinose 5-phosphate + H2O + Phosphoenolpyruvate ⇌ 3-Deoxy-D-manno-octulosonate 8-phosphate + phosphate  (cytoplasm)
   Genes: A79E_RS10290

2. 3-deoxy-manno-octulosonate-8-phosphatase (KDOPP), EC 3.1.3.45
   H2O + 3-Deoxy-D-manno-octulosonate 8-phosphate → 3-Deoxy-D-manno-2-octulosonate + phosphate  (cytoplasm)
   Genes: WP_002918405.1 or A79E_RS02605

3. 3-deoxy-manno-octulosonate cytidylyltransferase (KDOCT2), EC 2.7.7.38
   CTP + 3-Deoxy-D-manno-2-octulosonate → CMP-3-deoxy-D-manno-octulosonate + Diphosphate  (cytoplasm)
   Genes: WP_012737725.1 or A79E_RS16940 or WP_002889318.1 or A79E_RS21060

4. 3-deoxy-D-manno-octulosonic acid transferase (CDOSKT), EC 2.4.99.13
   CMP-3-deoxy-D-manno-octulosonate + KDO-lipid IV(A) ⇌ CMP + H+ + KDO(2)-lipid IV(A)  (cytoplasm)

5. Endotoxin Synthesis (lauroyl transferase) (EDTXS1), EC 2.3.1.-
   Dodecanoyl-ACP (n-C12:0ACP) + KDO(2)-lipid IV(A) → acyl carrier protein + KDO(2)-lipid IV(A) with laurate  (cytoplasm)
   Genes: A79E_RS19330 or A79E_RS09565 or WP_002892400.1 or WP_004893024.1 or A79E_RS16295 or A79E_RS15510

6. Endotoxin Synthesis (myristoyl transferase) (EDTXS2), EC 2.3.1.-
   KDO(2)-lipid IV(A) with laurate + Myristoyl-ACP (n-C14:0ACP) → acyl carrier protein + KDO(2)-lipid (A)  (cytoplasm)
   Genes: WP_041168948.1

7. heptosyltransferase I (LPS core synthesis) (HEPT1), EC 2.4.1.-
   ADP-L-glycero-D-manno-heptose + KDO(2)-lipid (A) → ADP + H+ + heptosyl-kdo2-lipidA  (cytoplasm)
   Genes: A79E_RS00770

8. heptosyltransferase II (LPS core synthesis) (HEPT2), EC 2.4.1.-
   ADP-L-glycero-D-manno-heptose + heptosyl-kdo2-lipidA → ADP + H+ + heptosyl-heptosyl-kdo2-lipidA  (cytoplasm)
   Genes: A79E_RS00775

9. LPS heptose kinase I (LPS core synthesis) (HEPK1), EC 2.7.1.166
   ATP + heptosyl-heptosyl-kdo2-lipidA → ADP + H+ + phospho-heptosyl-heptosyl-kdo2-lipidA  (cytoplasm)

10. heptosyltransferase III (LPS core synthesis) (HEPT3), EC 2.4.1.-
   ADP-L-glycero-D-manno-heptose + phospho-heptosyl-heptosyl-kdo2-lipidA → ADP + H+ + heptosyl-phospho-heptosyl-heptosyl-kdo2-lipidA  (cytoplasm)
   Genes: A79E_RS00745

11. LPS heptose kinase II (LPS core synthesis) (HEPK2), EC 2.7.1.167
   ATP + heptosyl-phospho-heptosyl-heptosyl-kdo2-lipidA → ADP + H+ + phospho-heptosyl-phospho-heptosyl-heptosyl-kdo2-lipidA  (cytoplasm)

12. 3-deoxy-D-manno-octulosonic acid transferase III (LPS core biosynthesis) (MOAT3C), EC 2.4.99.12
   CMP-3-deoxy-D-manno-octulosonate + phospho-heptosyl-phospho-heptosyl-heptosyl-kdo2-lipidA → CMP + H+ + kdo-phospho-heptosyl-phospho-heptosyl-heptosyl-kdo2-lipidA  (cytoplasm)
   Genes: A79E_RS00765

13. rhamnosyltransferase I (LPS core biosynthesis) (RHAT1), EC 2.4.1.-
   dTDP-L-rhamnose + kdo-phospho-heptosyl-phospho-heptosyl-heptosyl-kdo2-lipidA → dTDP + H+ + inner core oligosaccharide lipid A (E coli)  (cytoplasm)

14. glucosyltransferase I (LPS core synthesis) (GLCTR1), EC 2.4.1.-
   inner core oligosaccharide lipid A (E coli) + UDPglucose → glucosyl-inner core oligosaccharide lipid A + H+ + UDP  (cytoplasm)
   Genes: A79E_RS00740

15. galactosyltransferase I (LPS core synthesis) (GALT1), EC 2.4.1.-
   glucosyl-inner core oligosaccharide lipid A + UDPglucose → galactosyl-glucosyl-inner core oligosaccharide lipid A + H+ + UDP  (cytoplasm)

16. glucosyltransferase II (LPS core synthesis) (GLCTR2), EC 2.4.1.-
   galactosyl-glucosyl-inner core oligosaccharide lipid A + UDPglucose → glucosyl-galactosyl-glucosyl-inner core oligosaccharide lipid A + H+ + UDP  (cytoplasm)

17. glucosyltransferase III (LPS core synthesis) (GLCTR3), EC 2.4.1.-
   glucosyl-galactosyl-glucosyl-inner core oligosaccharide lipid A + UDPglucose → glucosyl-glucosyl-galactosyl-glucosyl-inner core oligosaccharide lipid A + H+ + UDP  (cytoplasm)

18. heptosyltransferase IV (LPS core synthesis) (HEPT4), EC 2.4.1.56
   ADP-L-glycero-D-manno-heptose + glucosyl-glucosyl-galactosyl-glucosyl-inner core oligosaccharide lipid A → ADP + core oligosaccharide lipid A + H+  (cytoplasm)

19. 3-deoxy-D-manno-octulosonic acid transferase (MOAT), EC 2.4.99.12
   CMP-3-deoxy-D-manno-octulosonate + 2,3,23-Tetrakis(beta-hydroxymyristoyl)-D-glucosaminyl-1,6-beta-D-glucosamine 1,4-bisphosphate → CMP + H+ + KDO-lipid IV(A)  (cytoplasm)

20. sedoheptulose 7-phosphate isomerase (reversible) (S7PIr), EC 5.3.1.-
   Sedoheptulose 7-phosphate ⇌ D-Glycero-D-manno-heptose 7-phosphate  (cytoplasm)

21. D-glycero-D-manno-heptose 7-phosphate kinase (GMHEPK), EC 2.7.1.167, 2.7.7.70
   ATP + D-Glycero-D-manno-heptose 7-phosphate → ADP + D-Glycero-D-manno-heptose 1,7-bisphosphate + H+  (cytoplasm)

22. D-glycero-D-manno-heptose 1,7-bisphosphate phosphatase (GMHEPPA), EC 3.1.3.82, 3.1.3.83
   D-Glycero-D-manno-heptose 1,7-bisphosphate + H2O → D-Glycero-D-manno-heptose 1-phosphate + phosphate  (cytoplasm)
   Genes: A79E_RS20930

23. D-glycero-D-manno-hepose 1-phosphate adenyltransferase (GMHEPAT), EC 2.7.1.167, 2.7.7.70
   ATP + D-Glycero-D-manno-heptose 1-phosphate + H+ → ADP-D-glycero-D-manno-heptose + Diphosphate  (cytoplasm)

24. ADP-D-glycero-D-manno-heptose epimerase (AGMHE), EC 5.1.3.20
   ADP-D-glycero-D-manno-heptose → ADP-L-glycero-D-manno-heptose  (cytoplasm)
   Genes: A79E_RS00780

25. dTDP-4-dehydrorhamnose reductase, reversible (TDPDRRr), EC 1.1.1.133
   dTDP-4-dehydro-6-deoxy-L-mannose(2-) + H+ + NADPH ⇌ dTDP-L-rhamnose + NADP+  (cytoplasm)

26. UDP-3-O-acetylglucosamine deacetylase (UHGADA), EC 3.5.1.108
   H2O + UDP-3-O-(3-hydroxytetradecanoyl)-N-acetylglucosamine → Acetate + UDP-3-O-(3-hydroxytetradecanoyl)-D-glucosamine  (cytoplasm)
   Genes: WP_002888632.1 or A79E_RS21550

27. UDP-3-O-(3-hydroxymyristoyl)glucosamine acyltransferase (U23GAAT), EC 2.3.1.191
   (R)-3-Hydroxytetradecanoyl-[acyl-carrier protein] + UDP-3-O-(3-hydroxytetradecanoyl)-D-glucosamine → acyl carrier protein + H+ + UDP-2,3-bis(3-hydroxytetradecanoyl)glucosamine  (cytoplasm)
   Genes: A79E_RS21040

28. Lipid A disaccaride synthase (LPADSS), EC 2.4.1.182
   2,3-Bis(3-hydroxytetradecanoyl)-beta-D-glucosaminyl 1-phosphate + UDP-2,3-bis(3-hydroxytetradecanoyl)glucosamine → H+ + Lipid A Disaccharide + UDP  (cytoplasm)
   Genes: A79E_RS21025 or WP_002889374.1

29. Tetraacyldisaccharide 4kinase (TDSK), EC 2.7.1.130
   ATP + Lipid A Disaccharide → ADP + H+ + 2,3,23-Tetrakis(beta-hydroxymyristoyl)-D-glucosaminyl-1,6-beta-D-glucosamine 1,4-bisphosphate  (cytoplasm)
   Genes: A79E_RS16955 or WP_004147813.1

30. UDP-sugar hydrolase (USHD), EC 3.6.1.45
   H2O + UDP-2,3-bis(3-hydroxytetradecanoyl)glucosamine → 2 H+ + 2,3-Bis(3-hydroxytetradecanoyl)-beta-D-glucosaminyl 1-phosphate + UMP  (cytoplasm)
   Genes: WP_004151320.1 or A79E_RS19435